# 2-Oxocarboxylic acid metabolism - Vreelandella venusta Y2
KEGG pathway hhh01210
Organism: Vreelandella venusta Y2 (Prokaryotes > Bacteria > other Gammaproteobacteria > Vreelandella)
The steps and any description are KEGG's general ones. This genome's genes are matched to them by orthology.
Only part of this genome's gene assignments is listed here.
Class: Pathway map

[Valine/isoleucine biosynthesis, pyruvate => valine / 2-oxobutanoate => isoleucine (module M00019, complete in this genome)]
1. Pyruvate => (S)-2-Acetolactate. (S)-2-Acetolactate + CO2 <=> 2 Pyruvate (R00226, EC 2.2.1.6). Catalysed by acetolactate synthase I/II/III large subunit: CLM76_03020, CLM76_08265; acetolactate synthase I/III small subunit: CLM76_03015.
2. (S)-2-Acetolactate <=> 3-Hydroxy-3-methyl-2-oxobutanoic acid (R05071, EC 1.1.1.86). Catalysed by ketol-acid reductoisomerase: CLM76_03005.
3. 3-Hydroxy-3-methyl-2-oxobutanoic acid => (R)-2,3-Dihydroxy-3-methylbutanoate. (R)-2,3-Dihydroxy-3-methylbutanoate + NADP+ <=> 3-Hydroxy-3-methyl-2-oxobutanoic acid + NADPH + H+ (R04440, EC 1.1.1.86). Catalysed by ketol-acid reductoisomerase: CLM76_03005.
Alternative to steps 2-3: (S)-2-Acetolactate => (R)-2,3-Dihydroxy-3-methylbutanoate. (R)-2,3-Dihydroxy-3-methylbutanoate + NADP+ <=> (S)-2-Acetolactate + NADPH + H+ (R04439, EC 1.1.1.86). Catalysed by ketol-acid reductoisomerase: CLM76_03005.
4. (R)-2,3-Dihydroxy-3-methylbutanoate => 3-Methyl-2-oxobutanoic acid. (R)-2,3-Dihydroxy-3-methylbutanoate <=> 3-Methyl-2-oxobutanoic acid + H2O (R04441, EC 4.2.1.9). Catalysed by dihydroxy-acid dehydratase: CLM76_18000.
5. 3-Methyl-2-oxobutanoic acid <=> L-Valine. L-Valine + 2-Oxoglutarate <=> 3-Methyl-2-oxobutanoic acid + L-Glutamate (R01214, EC 2.6.1.42). Catalysed by branched-chain amino acid aminotransferase: CLM76_08760, CLM76_09580.
6. New starting compound: 2-Oxobutanoate => (S)-2-Aceto-2-hydroxybutanoate. Pyruvate + 2-Oxobutanoate <=> (S)-2-Aceto-2-hydroxybutanoate + CO2 (R08648, EC 2.2.1.6). Catalysed by acetolactate synthase I/II/III large subunit: CLM76_03020, CLM76_08265; acetolactate synthase I/III small subunit: CLM76_03015.
7. (S)-2-Aceto-2-hydroxybutanoate <=> (R)-3-Hydroxy-3-methyl-2-oxopentanoate (R05069, EC 1.1.1.86). Catalysed by ketol-acid reductoisomerase: CLM76_03005.
8. (R)-3-Hydroxy-3-methyl-2-oxopentanoate => (R)-2,3-Dihydroxy-3-methylpentanoate. (R)-2,3-Dihydroxy-3-methylpentanoate + NADP+ <=> (R)-3-Hydroxy-3-methyl-2-oxopentanoate + NADPH + H+ (R05068, EC 1.1.1.86). Catalysed by ketol-acid reductoisomerase: CLM76_03005.
9. (R)-2,3-Dihydroxy-3-methylpentanoate => (S)-3-Methyl-2-oxopentanoic acid. (R)-2,3-Dihydroxy-3-methylpentanoate <=> (S)-3-Methyl-2-oxopentanoic acid + H2O (R05070, EC 4.2.1.9). Catalysed by dihydroxy-acid dehydratase: CLM76_18000.
10. (S)-3-Methyl-2-oxopentanoic acid <=> L-Isoleucine. L-Isoleucine + 2-Oxoglutarate <=> (S)-3-Methyl-2-oxopentanoic acid + L-Glutamate (R02199, EC 2.6.1.42). Catalysed by branched-chain amino acid aminotransferase: CLM76_08760, CLM76_09580.

[Citrate cycle, first carbon oxidation, oxaloacetate => 2-oxoglutarate (module M00010, complete in this genome)]
1. Oxaloacetate + Acetyl-CoA => Citrate. Citrate + CoA <=> Acetyl-CoA + H2O + Oxaloacetate (R00351, EC 2.3.3.1, 2.3.3.5). Catalysed by citrate synthase: gltA (CLM76_11600); 2-methylcitrate synthase: CLM76_12690.
2. Citrate => Isocitrate. Citrate <=> cis-Aconitate + H2O (R01325, EC 4.2.1.3). Catalysed by aconitate hydratase: acnA (CLM76_03125), CLM76_06780; aconitate hydratase 2 / 2-methylisocitrate dehydratase: acnB (CLM76_14480). Then: Isocitrate <=> cis-Aconitate + H2O (R01900, EC 4.2.1.3). Catalysed by aconitate hydratase: acnA, CLM76_06780; aconitate hydratase 2 / 2-methylisocitrate dehydratase: acnB. Alternatively: Citrate <=> Isocitrate (R01324, EC 4.2.1.3). Catalysed by aconitate hydratase: acnA, CLM76_06780; aconitate hydratase 2 / 2-methylisocitrate dehydratase: acnB.
3. Isocitrate => 2-Oxoglutarate. Isocitrate + NADP+ <=> Oxalosuccinate + NADPH + H+ (R01899, EC 1.1.1.42). Catalysed by isocitrate dehydrogenase: CLM76_11815. Then: Oxalosuccinate <=> 2-Oxoglutarate + CO2 (R00268, EC 1.1.1.42). Catalysed by isocitrate dehydrogenase: CLM76_11815. Alternatively: Isocitrate + NADP+ <=> 2-Oxoglutarate + CO2 + NADPH + H+ (R00267, EC 1.1.1.42). Catalysed by isocitrate dehydrogenase: CLM76_11815. Alternatively: Isocitrate + NAD+ <=> 2-Oxoglutarate + CO2 + NADH + H+ (R00709, EC 1.1.1.41). Catalysed by isocitrate dehydrogenase (NAD+): CLM76_01640.

[Ornithine biosynthesis, glutamate => ornithine (module M00028, complete in this genome)]
1. L-Glutamate => N-Acetyl-L-glutamate. Acetyl-CoA + L-Glutamate <=> CoA + N-Acetyl-L-glutamate (R00259, EC 2.3.1.1). Catalysed by glutamate N-acetyltransferase / amino-acid N-acetyltransferase: CLM76_16805; amino-acid N-acetyltransferase: CLM76_10105.
2. N-Acetyl-L-glutamate => N-Acetyl-L-glutamate 5-phosphate. ATP + N-Acetyl-L-glutamate <=> ADP + N-Acetyl-L-glutamate 5-phosphate (R02649, EC 2.7.2.8). Catalysed by acetylglutamate kinase: argB (CLM76_08395).
3. N-Acetyl-L-glutamate 5-phosphate => N-Acetyl-L-glutamate 5-semialdehyde. N-Acetyl-L-glutamate 5-semialdehyde + Orthophosphate + NADP+ <=> N-Acetyl-L-glutamate 5-phosphate + NADPH + H+ (R03443, EC 1.2.1.38). Catalysed by N-acetyl-gamma-glutamyl-phosphate reductase: CLM76_05495.
4. N-Acetyl-L-glutamate 5-semialdehyde => N-Acetylornithine. N-Acetylornithine + 2-Oxoglutarate <=> N-Acetyl-L-glutamate 5-semialdehyde + L-Glutamate (R02283, EC 2.6.1.11). Catalysed by acetylornithine/N-succinyldiaminopimelate aminotransferase: CLM76_00960.
5. N-Acetylornithine => L-Ornithine. N-Acetylornithine + H2O <=> Acetate + L-Ornithine (R00669, EC 3.5.1.16). Catalysed by acetylornithine deacetylase: argE (CLM76_04030). Alternatively: N-Acetylornithine + L-Glutamate <=> L-Ornithine + N-Acetyl-L-glutamate (R02282, EC 2.3.1.35). Catalysed by glutamate N-acetyltransferase / amino-acid N-acetyltransferase: CLM76_16805.

[Leucine biosynthesis, 2-oxoisovalerate => 2-oxoisocaproate (module M00432, complete in this genome)]
1. 3-Methyl-2-oxobutanoic acid + Acetyl-CoA => alpha-Isopropylmalate. alpha-Isopropylmalate + CoA <=> Acetyl-CoA + 3-Methyl-2-oxobutanoic acid + H2O (R01213, EC 2.3.3.13). Catalysed by 2-isopropylmalate synthase: CLM76_01615, leuA (CLM76_17355).
2. alpha-Isopropylmalate => (2R,3S)-3-Isopropylmalate. alpha-Isopropylmalate <=> 2-Isopropylmaleate + H2O (R03968, EC 4.2.1.33). Catalysed by 3-isopropylmalate/(R)-2-methylmalate dehydratase large subunit: leuC (CLM76_08875), leuC (CLM76_14170); 3-isopropylmalate/(R)-2-methylmalate dehydratase small subunit: leuD (CLM76_08880), leuD (CLM76_14175). Then: (2R,3S)-3-Isopropylmalate <=> 2-Isopropylmaleate + H2O (R04001, EC 4.2.1.33). Catalysed by 3-isopropylmalate/(R)-2-methylmalate dehydratase large subunit: leuC; 3-isopropylmalate/(R)-2-methylmalate dehydratase small subunit: leuD.
3. (2R,3S)-3-Isopropylmalate => 4-Methyl-2-oxopentanoate. (2R,3S)-3-Isopropylmalate + NAD+ <=> (2S)-2-Isopropyl-3-oxosuccinate + NADH + H+ (R04426, EC 1.1.1.85). Catalysed by 3-isopropylmalate dehydrogenase: leuB (CLM76_14180). Then: 4-Methyl-2-oxopentanoate + CO2 <=> (2S)-2-Isopropyl-3-oxosuccinate (R01652). Non-enzymatic.

[Ectoine biosynthesis, aspartate => ectoine (module M00033, complete in this genome)]
1. L-Aspartate => 4-Phospho-L-aspartate. ATP + L-Aspartate <=> ADP + 4-Phospho-L-aspartate (R00480, EC 2.7.2.4). Catalysed by aspartate kinase: CLM76_09935.
2. 4-Phospho-L-aspartate => L-Aspartate 4-semialdehyde. L-Aspartate 4-semialdehyde + Orthophosphate + NADP+ <=> 4-Phospho-L-aspartate + NADPH + H+ (R02291, EC 1.2.1.11). Catalysed by aspartate-semialdehyde dehydrogenase: asd (CLM76_14185).
3. L-Aspartate 4-semialdehyde => L-2,4-Diaminobutanoate. L-Glutamate + L-Aspartate 4-semialdehyde <=> 2-Oxoglutarate + L-2,4-Diaminobutanoate (R06977, EC 2.6.1.76). Catalysed by diaminobutyrate-2-oxoglutarate transaminase: ectB (CLM76_15280).
4. L-2,4-Diaminobutanoate => N(gamma)-Acetyldiaminobutyrate. L-2,4-Diaminobutanoate + Acetyl-CoA <=> N(gamma)-Acetyldiaminobutyrate + CoA (R06978, EC 2.3.1.178). Catalysed by L-2,4-diaminobutyric acid acetyltransferase: ectA (CLM76_15285).
5. N(gamma)-Acetyldiaminobutyrate => Ectoine. N(gamma)-Acetyldiaminobutyrate <=> H2O + Ectoine (R06979, EC 4.2.1.108). Catalysed by L-ectoine synthase: CLM76_15275.

[Isoleucine biosynthesis, pyruvate => 2-oxobutanoate (module M00535, partly present)]
1. Pyruvate => (R)-2-Methylmalate. Reaction R07399.
2. (R)-2-Methylmalate => 2-Methylmaleate. (R)-2-Methylmalate <=> 2-Methylmaleate + H2O (R03896, EC 4.2.1.35). Catalysed by 3-isopropylmalate/(R)-2-methylmalate dehydratase large subunit: leuC; 3-isopropylmalate/(R)-2-methylmalate dehydratase small subunit: leuD.
3. 2-Methylmaleate => D-erythro-3-Methylmalate. 2-Methylmaleate + H2O <=> D-erythro-3-Methylmalate (R03898, EC 4.2.1.35). Catalysed by 3-isopropylmalate/(R)-2-methylmalate dehydratase large subunit: leuC; 3-isopropylmalate/(R)-2-methylmalate dehydratase small subunit: leuD.
4. D-erythro-3-Methylmalate => 2-Oxobutanoate. 2-Oxobutanoate + CO2 + NADH + H+ <=> D-erythro-3-Methylmalate + NAD+ (R00994, EC 1.1.1.85). Catalysed by 3-isopropylmalate dehydrogenase: leuB.

[Further reactions]
2-Oxoglutarate <=> L-Glutamate. L-Alanine + 2-Oxoglutarate <=> Pyruvate + L-Glutamate (R00258, EC 2.6.1.2). Catalysed by alanine-synthesizing transaminase: CLM76_11930.
Links 2-Oxoglutarate + L-Phenylalanine and L-Glutamate + Phenylpyruvate. L-Phenylalanine + 2-Oxoglutarate <=> Phenylpyruvate + L-Glutamate (R00694, EC 2.6.1.1). Catalysed by aspartate aminotransferase: CLM76_14265.
Links 2-Oxoglutarate + L-Tyrosine and L-Glutamate + 3-(4-Hydroxyphenyl)pyruvate. L-Tyrosine + 2-Oxoglutarate <=> 3-(4-Hydroxyphenyl)pyruvate + L-Glutamate (R00734, EC 2.6.1.1). Catalysed by aspartate aminotransferase: CLM76_14265.
2-Oxoglutarate => Succinyl-CoA. 2-Oxoglutarate + CoA + NAD+ <=> Succinyl-CoA + CO2 + NADH + H+ (R08549, EC 1.2.1.105). Catalysed by 2-oxoglutarate dehydrogenase E1 component: CLM76_11625; dihydrolipoyl dehydrogenase: lpdA (CLM76_11635); 2-oxoglutarate dehydrogenase E2 component (dihydrolipoamide succinyltransferase): CLM76_11630.
2-Oxoadipate => Glutaryl-CoA. 2-Oxoadipate + CoA + NAD+ <=> Glutaryl-CoA + CO2 + NADH + H+ (R01933, EC 1.2.1.-). Catalysed by dihydrolipoyl dehydrogenase: lpdA; 2-oxoglutarate dehydrogenase E2 component (dihydrolipoamide succinyltransferase): CLM76_11630.
Pyruvate => Acetyl-CoA. Pyruvate + CoA + NAD+ <=> Acetyl-CoA + CO2 + NADH + H+ (R00209, EC 1.2.1.104). Catalysed by pyruvate dehydrogenase E1 component: aceE (CLM76_02380); dihydrolipoyl dehydrogenase: lpdA; pyruvate dehydrogenase E2 component (dihydrolipoyllysine-residue acetyltransferase): CLM76_02375.
3-Methyl-2-oxobutanoic acid => 2-Methylpropanoyl-CoA. 3-Methyl-2-oxobutanoic acid + CoA + NAD+ <=> 2-Methylpropanoyl-CoA + CO2 + NADH + H+ (R01210, EC 1.2.1.25). Catalysed by 2-oxoisovalerate dehydrogenase E1 component subunit alpha: CLM76_14840; 2-oxoisovalerate dehydrogenase E1 component subunit beta: CLM76_14845; dihydrolipoyl dehydrogenase: lpdA; 2-oxoisovalerate dehydrogenase E2 component (dihydrolipoyl transacylase): CLM76_14850.
2-Oxobutanoate <=> (S)-2-Aminobutanoate. (S)-2-Aminobutanoate + 2-Oxoglutarate <=> 2-Oxobutanoate + L-Glutamate (R10991, EC 2.6.1.42). Catalysed by branched-chain amino acid aminotransferase: CLM76_08760, CLM76_09580.
(S)-3-Methyl-2-oxopentanoic acid => (S)-2-Methylbutanoyl-CoA. (S)-3-Methyl-2-oxopentanoic acid + CoA + NAD+ <=> (S)-2-Methylbutanoyl-CoA + CO2 + NADH + H+ (R03171, EC 1.2.1.25). Catalysed by 2-oxoisovalerate dehydrogenase E1 component subunit alpha: CLM76_14840; 2-oxoisovalerate dehydrogenase E1 component subunit beta: CLM76_14845; dihydrolipoyl dehydrogenase: lpdA; 2-oxoisovalerate dehydrogenase E2 component (dihydrolipoyl transacylase): CLM76_14850.
Oxaloacetate <=> L-Aspartate. L-Aspartate + 2-Oxoglutarate <=> Oxaloacetate + L-Glutamate (R00355, EC 2.6.1.1). Catalysed by aspartate aminotransferase: CLM76_14265.
alpha-Isopropylmalate => (2R,3S)-3-Isopropylmalate. (2R,3S)-3-Isopropylmalate <=> alpha-Isopropylmalate (R10170, EC 4.2.1.33). Catalysed by 3-isopropylmalate/(R)-2-methylmalate dehydratase large subunit: leuC; 3-isopropylmalate/(R)-2-methylmalate dehydratase small subunit: leuD.
(2R,3S)-3-Isopropylmalate => 4-Methyl-2-oxopentanoate. (2R,3S)-3-Isopropylmalate + NAD+ <=> 4-Methyl-2-oxopentanoate + CO2 + NADH + H+ (R10052, EC 1.1.1.85). Catalysed by 3-isopropylmalate dehydrogenase: leuB.
4-Methyl-2-oxopentanoate <=> L-Leucine. L-Leucine + 2-Oxoglutarate <=> 4-Methyl-2-oxopentanoate + L-Glutamate (R01090, EC 2.6.1.42). Catalysed by branched-chain amino acid aminotransferase: CLM76_08760, CLM76_09580.
4-Methyl-2-oxopentanoate => 3-Methylbutanoyl-CoA. 4-Methyl-2-oxopentanoate + CoA + NAD+ <=> 3-Methylbutanoyl-CoA + CO2 + NADH + H+ (R01651, EC 1.2.1.25). Catalysed by 2-oxoisovalerate dehydrogenase E1 component subunit alpha: CLM76_14840; 2-oxoisovalerate dehydrogenase E1 component subunit beta: CLM76_14845; dihydrolipoyl dehydrogenase: lpdA; 2-oxoisovalerate dehydrogenase E2 component (dihydrolipoyl transacylase): CLM76_14850.
L-Alanine <=> Pyruvate. L-Alanine + Glyoxylate <=> Pyruvate + Glycine (R00369, EC 2.6.1.44). Catalysed by alanine-glyoxylate transaminase / serine-glyoxylate transaminase / serine-pyruvate transaminase: CLM76_02150.
2-(2'-Methylthio)ethylmalic acid <=> 3-(2'-Methylthio)ethylmalic acid (R08620, EC 4.2.1.170). Catalysed by 3-isopropylmalate/(R)-2-methylmalate dehydratase large subunit: leuC.
Links 2-Oxo-5-methylthiopentanoic acid and Homomethionine. 2-Oxo-5-methylthiopentanoic acid + L-Amino acid <=> Homomethionine + 2-Oxo acid (R08622, EC 2.6.1.-). Catalysed by branched-chain amino acid aminotransferase: CLM76_08760, CLM76_09580.
2-(3'-Methylthio)propylmalic acid <=> 3-(3'-Methylthio)propylmalic acid (R08624, EC 4.2.1.170). Catalysed by 3-isopropylmalate/(R)-2-methylmalate dehydratase large subunit: leuC.
Links 2-Oxo-6-methylthiohexanoic acid and Dihomomethionine. 2-Oxo-6-methylthiohexanoic acid + L-Amino acid <=> Dihomomethionine + 2-Oxo acid (R08626, EC 2.6.1.-). Catalysed by branched-chain amino acid aminotransferase: CLM76_08760, CLM76_09580.
2-(4'-Methylthio)butylmalic acid <=> 3-(4'-Methylthio)butylmalic acid (R08628, EC 4.2.1.170). Catalysed by 3-isopropylmalate/(R)-2-methylmalate dehydratase large subunit: leuC.
2-(5'-Methylthio)pentylmalic acid <=> 3-(5'-Methylthio)pentylmalic acid (R08634, EC 4.2.1.170). Catalysed by 3-isopropylmalate/(R)-2-methylmalate dehydratase large subunit: leuC.
2-(6'-Methylthio)hexylmalic acid <=> 3-(6'-Methylthio)hexylmalic acid (R08641, EC 4.2.1.170). Catalysed by 3-isopropylmalate/(R)-2-methylmalate dehydratase large subunit: leuC.
2-(7'-Methylthio)heptylmalic acid <=> 3-(7'-Methylthio)heptylmalic acid (R08645, EC 4.2.1.170). Catalysed by 3-isopropylmalate/(R)-2-methylmalate dehydratase large subunit: leuC.

[Modules complete in this genome]
Valine/isoleucine biosynthesis, pyruvate => valine / 2-oxobutanoate => isoleucine (M00019)
Ornithine biosynthesis, glutamate => ornithine (M00028)
Ectoine biosynthesis, aspartate => ectoine (M00033)
Citrate cycle, first carbon oxidation, oxaloacetate => 2-oxoglutarate (M00010)
Citrate cycle, second carbon oxidation, 2-oxoglutarate => oxaloacetate (M00011)
Leucine biosynthesis, 2-oxoisovalerate => 2-oxoisocaproate (M00432)
Pyruvate oxidation, pyruvate => acetyl-CoA (M00307)
